L-leucine biosynthesis in an organism or community that the file does not name
Subsystem of SRR22360842_bin.8 (ParkinsonLab/Chicken_microbiome), a genome-scale metabolic model of an organism or community that the file does not name. It holds 6 reactions and 2 genes.

- NAD + D-erythro-3-Methylmalate => CO2 + NADH + 2-Oxobutyrate in the cytosol. (2R,3S)-3-methylmalate:NAD+ oxidoreductase (EC 1.1.1.85), encoded by k141_44087_2155_1265. KEGG R00994; MetaNetX MNXR106779.
- 2-Oxoglutarate + L-Leucine <=> L-Glutamate + 4MOP in the cytosol. L-Leucine:2-oxoglutarate aminotransferase (EC 2.6.1.42), encoded by k141_37488_908_3. KEGG R01090; MetaNetX MNXR96229.
- 2-Oxoglutarate + L-Valine <=> L-Glutamate + 3-Methyl-2-oxobutanoate in the cytosol. L-Valine:2-oxoglutarate aminotransferase (EC 2.6.1.42), encoded by k141_37488_908_3. KEGG R01214; MetaNetX MNXR96230.
- 2-Oxoglutarate + L-Isoleucine <=> L-Glutamate + 3MOP in the cytosol. L-Isoleucine:2-oxoglutarate aminotransferase (EC 2.6.1.42), encoded by k141_37488_908_3. KEGG R02199; MetaNetX MNXR96228.
- NAD + 3-Isopropylmalate <=> H+ + NADH + 2-isopropyl-3-oxosuccinate in the cytosol. 3-Isopropylmalate:NAD+ oxidoreductase (EC 1.1.1.85), encoded by k141_44087_2155_1265. KEGG R04426; MetaNetX MNXR100878.
- NAD + 3-Isopropylmalate => CO2 + NADH + 4MOP in the cytosol. 3-isopropylmalate dehydrogenase (EC 1.1.1.85), encoded by k141_44087_2155_1265. KEGG R10052; MetaNetX MNXR113436.

Genes: k141_44087_2155_1265, k141_37488_908_3